AGORA 1.03 Clostridium indolis DSM 755: Phenylalanine metabolism
Organism: Clostridium indolis DSM 755
11 reactions and 14 genes.

- L-Arogenate + proton → carbon dioxide + Water + L-phenylalanine in the cytosol. L-Arogenate hydro-lyase (EC 4.2.1.51, 4.2.1.91), encoded by g.209340.CDS.3812.
- 2-Oxoglutarate + L-phenylalanine ⇌ L-glutamate(1-) + keto-phenylpyruvate in the cytosol. Phenylalanine Transaminase (EC 2.6.1.1, 2.6.1.5, 2.6.1.57), encoded by g.209340.CDS.5960 or (g.209340.CDS.4327 and (g.209340.CDS.4327 or g.209340.CDS.6097)).
- D-Erythrose 4-phosphate + Water + Phosphoenolpyruvate → 2-Dehydro-3-deoxy-D-arabino-heptonate 7-phosphate + hydrogenphosphate in the cytosol. 3-deoxy-D-arabino-heptulosonate 7-phosphate synthetase (EC 2.5.1.54), encoded by g.209340.CDS.5378 and g.209340.CDS.2963 and unknown gene.
- 2-Dehydro-3-deoxy-D-arabino-heptonate 7-phosphate → 3-Dehydroquinate + hydrogenphosphate in the cytosol. 3-dehydroquinate synthase (EC 4.2.3.4), encoded by g.209340.CDS.4419.
- 3-Dehydroquinate → 3-Dehydroshikimate + Water in the cytosol. 3-dehydroquinate dehydratase, irreversible (EC 4.2.1.10), encoded by g.209340.CDS.4135.
- 3-Dehydroshikimate + proton + Nicotinamide adenine dinucleotide phosphate - reduced ⇌ Nicotinamide adenine dinucleotide phosphate + Shikimate in the cytosol. shikimate dehydrogenase (EC 1.1.1.25, 1.1.1.282), encoded by g.209340.CDS.3513.
- ATP + Shikimate → ADP + proton + Shikimate 5-phosphate in the cytosol. shikimate kinase (EC 2.7.1.71), encoded by g.209340.CDS.4483 or g.209340.CDS.1861.
- Phosphoenolpyruvate + Shikimate 5-phosphate ⇌ 5-O-(1-Carboxyvinyl)-3-phosphoshikimate + hydrogenphosphate in the cytosol. 3-phosphoshikimate 1-carboxyvinyltransferase (EC 2.5.1.19), encoded by g.209340.CDS.5717.
- 5-O-(1-Carboxyvinyl)-3-phosphoshikimate → chorismate + hydrogenphosphate in the cytosol. chorismate synthase (EC 4.2.3.5), encoded by g.209340.CDS.2528.
- L-Arogenate + Oxaloacetate ⇌ L-aspartate(1-) + Prephenate in the cytosol. L-arogenate:2-oxoglutarate aminotransferase, encoded by g.209340.CDS.5960 or g.209340.CDS.4327.
- proton + Prephenate → carbon dioxide + Water + keto-phenylpyruvate in the cytosol. prephenate dehydratase (EC 4.2.1.51, 4.2.1.91), encoded by g.209340.CDS.940 or g.209340.CDS.3812.